CAG-269_sp944387495 (ParkinsonLab/Chicken_microbiome): UDP-alpha-D-galactose biosynthesis
Organism: an organism or community that the file does not name
3 reactions and 1 gene.

1. UDPglucose 4-epimerase (rxn00214_c0), EC 5.1.3.2
   UDP-glucose ⇌ UDP-galactose  (cytosol)
   Genes: k141_339_2070_1084

2. UDP-N-acetyl-D-glucosamine 4-epimerase (rxn00295_c0), EC 5.1.3.7
   UDP-N-acetylglucosamine ⇌ UDP-N-acetyl-D-galactosamine  (cytosol)
   Genes: k141_339_2070_1084

3. dTDPglucose 4-epimerase (rxn02138_c0), EC 5.1.3.2
   dTDPglucose ⇌ dTDP-galactose  (cytosol)
   Genes: k141_339_2070_1084